Exchange and demand reactions in an organism or community that the file does not name
Subsystem of P2_G9 (Mvgnu/glyclact), a genome-scale metabolic model of an organism or community that the file does not name. It holds 456 reactions.

Boundary reactions, extracellular space, both ways: (R)-Propane-1,2-diol; (S)-Propane-1,2-diol; 1,4-alpha-D-glucan; 1,5-Diaminopentane; 2',3'-Cyclic AMP; 2',3'-Cyclic CMP; 2',3'-Cyclic GMP; 2',3'-Cyclic UMP; 2,3-diaminopropionate; 2,5-diketo-D-gluconate; Meso-2,6-Diaminoheptanedioate; 2-Aminoethylphosphonate; 2-Dehydro-3-deoxy-D-gluconate; 2 Hydroxymethyl phenol; N 2 methyl 3 5 dinitrophenyl 4 methyl 3 5 dinitroaniline; 2 methylbutyraldehyde; 2-Oxobutanoate; D-Glycerate 2-phosphate; 2-Phosphoglycolate; 3,4-Dihydroxybenzoate; 3,4-Dihydroxyphenylacetaldehyde; N N bis 3 5 dinitrotolyl amine; 3 AMP; 3 CMP; Guanosine 3 phosphate; 3-hydroxycinnamic acid; 3 Hydroxyphenylacetic acid C8H8O3; 3-(3-hydroxy-phenyl)propionate; 3-Methylbutanoic acid; 3-Phospho-D-glycerate; 3 UMP; 4-Aminobutanoate; 4-aminobenzoyl-glutamate; 4-Amino-5-hydroxymethyl-2-methylpyrimidine; 4-Hydroxy-benzyl alcohol; 4-Hydroxybenzaldehyde; 4-Hydroxybenzoate; 4-Hydroxyphenylacetaldehyde; 4-Hydroxyphenylacetate; 4-Hydroxy-L-threonine; 5-Dehydro-D-gluconate; 5'-deoxyribose; 5-Methylthio-D-ribose; 6 Aminopenicillanic acid; 6-Hydroxynicotinate; L-alanine-D-glutamate-meso-2,6-diaminoheptanedioate-D-alanine; L-alanine-D-glutamate-meso-2,6-diaminoheptanedioate; L-alanine-D-glutamate; L-alanine-L-glutamate; Alpha L Arabinan; L-Cysteate; 3 Hydroxy 4Z decenic acid; Acetate; Acetoacetate; Acetaldehyde; N-Acetyl-D-galactosamine 1-phosphate; N-Acetyl-D-galactosamine; N-Acetyl-D-glucosamine 1-phosphate; N-Acetyl-D-glucosamine; N-Acetyl-D-mannosamine; N-Acetylmuramate; N-Acetylneuraminate; Cis-Aconitate; O-Acetyl-L-serine; R Acetoin; Acetamide; Adenine; Adenosine; Agmatine; Aminoimidazole-riboside; 2-Oxoglutarate; Beta-Alanine; Ala L asp L; Ala L glu L; Ala-L-Thr-L; D-Alanine; L-Alanine; Ala-Gln; Ala-His; Ala-Leu; D-Alanyl-D-alanine; L-alanylglycine; L alaninylhistidine; L alaninylleucine; L alaninylthreonine; L alaninyltryptophan; D-Allose; Allantoin; AMP; N-Acetyl-D-glucosamine(anhydrous)N-Acetylmuramic acid; Ampicillin; D Arabinose; L-Arabinose; Alpha-L-Arabinan (3 subunits); Arbutin 6-phosphate; Arbutin; L-Arginine; L-Ascorbate; L-Asparagine; Arsenite; Arsenate; L-Aspartate; Beta alanylL alanine; Beta alanyl beta alanine; Beta alanylL glycine; Beta alanylL leucine; Beta Alaninamide; R R 2 3 Butanediol; Biotin; Butanol; Butyrate (n-C4:0); Butanesulfonate; Benzoate; Benzaldehyde; Benzyl alcohol; Calcium; L-Carnosine; Cadmium; Cellobiose; Cys Gly; Choline; Choline sulfate; N,N'-diacetylchitobiose; Citrate; Chloride; Chloramphenicol; Carboxymycobactin T (R=8 carbon, final carbon is carboxyl group); CMP; CO2; Co2+; Coniferol; L-Carnitine; Chromate; Cytosine; Copper; Cu+; Hydrogen cyanide; Cyanate; D-Cysteine; L-Cysteine; Cytidine; Deoxyadenosine; DAMP; Decanoate (n-C10:0); DCMP; Deoxycytidine; Dodecanoate (n-C12:0); DGMP; Deoxyguanosine; Dihydroxyacetone.
Boundary reactions, extracellular space, both ways: DIMP C10H12N4O7P; Deoxyinosine; Dimethyl sulfide; Dimethyl sulfoxide; Dopamine; Doxorubicin; Deoxyribose; DTMP; DUMP; Deoxyuridine; 1-deoxy-D-xylulose; Enterochelin; Ethanolamine; Ethanesulfonate; Ethanol; D-Fructose 6-phosphate; Flavin adenine dinucleotide oxidized; Formaldehyde; Iron(III) chelated carboxymycobactin T (R=8 carbon, final carbon is carboxyl group); Fe2+; Iron (Fe3+); Fe(III)dicitrate; 2-3-dihydroxybenzoylserine trimer-Fe-III; Ferric 2,3-dihydroxybenzoylserine; Ferrypyoverdine P putida KT2440 specific; Fe-enterobactin; Generic ferrioxamine-Fe-III; Ferroxamine minus Fe(3); Ferulate; FMN C17H19N4O9P; Formate; Formamide; D-Fructose; Fructoselysine; D-Fructuronate; L-Fucose; Fumarate; Fusidic acid; D-Glucose 1-phosphate; Sn-Glycero-3-phosphocholine; Sn-Glycero-3-phosphoethanolamine; Glycerophosphoglycerol; Sn-Glycero-3-phospho-1-inositol; Glycerophosphoserine; D-Glucose 6-phosphate; Alpha-D-Galactose 1-phosphate; Beta D-Galactose; D-Galactose; D Galactosamine C6H13NO5; D-Galactarate; D-Galactonate; L-Galactonate; Galactitol; D-Galacturonate; D-Glucosamine 6-phosphate; D-Glucosamine; Gamma-butyrobetaine; GDP; D-Glucose; Alpha D-glucose; D Gluconate; D-Gluconate; D-Glucarate; D-Glucuronate 1-phosphate; D-Glucuronate; L-Glutamine; L-Glutamate; Gly asn L; Gly asp L; Gly-Cys; Glycine; Gly-Gln; Gly glu L; Gly-Leu; Gly-Met; Gly-Phe; Gly pro L C7H12N2O3; Gly-Tyr; D-Glyceraldehyde; Glycine betaine; Glycerol 2-phosphate; Glycerol 3-phosphate; (R)-Glycerate; Glycerol; Glycolate; L glycinylglutamine; L glycinylglutamate; Glycylglycine; Glycine-glycine-glutamine tripeptide; L Glycinylmethionine; Glycylphenylalanine; L glycinylserine; GMP; Guanosine; Reduced glutathione; GTP; Guanine; L-gulonate; Hydrogen; Hydrogen peroxide; H2O; Hydrogen sulfide; H+; Hydroxylamine; Bicarbonate; Hexadecanoate (n-C16:0); Hexadecenoate (n-C16:1); Mercury charged 2; L-Histidine; L histidinylglycine; L histidinylhistidine; L-Homoserine; Hydroquinone; Hexanoate (n-C6:0); Hypoxanthine; Isobutyrate; Isobutanol; Isocitrate; Indole 3 acetaldehyde; L-Idonate; L-Isoleucine; IMP; Indole 3 acetate; Indole; Myo-Inositol; Inosine; Isethionic acid; Isobutyric acid; Iron bound extracellular staphyloferrin A; Iron bound extracellular staphyloferrin B; Potassium; D-Lactate; L-Lactate; Lactose; L-Leucine; Leucylleucine; Lipoate; D-Lysine; L-Lysine; Lysine-glutamine-glycine tripeptide; L-Lyxose; M-Xylene; Alpha Methyl D glucoside; D-Malate; L-Malate; Maltose; Maltoheptaose; Maltohexaose; Maltopentaose; Maltotriose.
Boundary reactions, extracellular space, both ways: Maltotetraose; D-Mannose 1-phosphate; D-Mannose 6-phosphate; D-Mannose; 2(alpha-D-Mannosyl)-D-glycerate; Beta Methylglucoside; Melibiose; Methanol; Met L ala L C8H16N2O3S; D-Methionine; L-Methionine; 1-O-methyl-Beta-D-glucuronate; L methionine R oxide; L Methionine S oxide; L-methionine-R-sulfoxide; L-Methionine Sulfoxide; Magnesium; S-Methyl-L-methionine; Manganese; D-Mannitol 1-phosphate; D-Mannitol; Molybdate; Methanesulfonate; (2R,4S)-2-methyl-2,3,3,4-tetrahydroxytetrahydrofuran; Nitrogen; Nitrous oxide; Sodium; Nicotinate; Ammonium; Nickel; NMN; Nitrite; Nitrate; Nitric oxide; Novobiocin; O2; Superoxide anion; Oxaloacetate; Octadecanoate (n-C18:0); Octadecenoate (n-C18:1); Octanoate (n-C8:0); Ornithine; Orotate; Oxalate; P-methyltoluene; Phenylacetic acid; Phenylacetaldehyde; Phenethylamine; Penicillin G C16H18N2O4S; Phosphoenolpyruvate; L-Phenylalanine; Protoheme; Phosphate; Pimelate; (R)-Pantothenate; Propionate (n-C3:0); Propanal; Propanoyl phosphate; 1-Propanol; Phenylpropanoate; Phosphonate; L-Proline; L-Prolinylglycine; Proline-histidine-glutamine tripeptide; Psicoselysine; O-Phospho-L-serine; Pseudouridine; Pentanoate; Putrescine; Pyridoxamine; Pyridoxal; Pyridoxine; Pyoverdine P putida specific; Pyruvate; Quinate; Alpha-D-Ribose 5-phosphate; Raffinose; D-Ribose; L-Rhamnose; N Ribosylnicotinamide; Sulfur; Salmochelin-S2-Fe-III; Salmochelin-S4; Salmochelin-S4-Fe-III; Salmochelin-SX; Salicin; D-Sorbitol; Selenate; D-Serine; L-Serine; Serine-glutamine-glycine tripeptide; Siroheme; Shikimate; Selenite; Sulfite; Sulfate; Spermidine; L Sorbose C6H12O6; Staphyloferrin A; Staphyloferrin B; Succinate; Sucrose; Sulfoacetate; D-Tagatose; D-tartrate; L-tartrate; Taurine; Thiocyanate; Tetrathionate; Thiamin; L-Threonine; L-Threonine O-3-phosphate; Thymine; Thymidine; Trimethylamine; Trimethylamine N-oxide; 2 4 6 Trinitrotoluene; Toluene; Trehalose; L-Tryptophan; Thiosulfate; Tetradecanoate (n-C14:0); Tetradecenoate (n-C14:1); Trithionate; Tetracycline; Tyramine; L-Tyrosine; Phosphotyrosine; UDP-N-acetyl-3-O-(1-carboxyvinyl)-D-glucosamine; UDP-N-acetyl-D-glucosamine; Undecaprenyl phosphate; UDP-N-acetyl-D-galactosamine; UDPglucose; UDPgalactose; UDP-D-glucuronate; UMP; Uracil; Urate; Urea; Uridine; L-Valine; Vanillin; Vanillate; Xanthine; Xanthosine 5'-phosphate; Xanthosine; D-Xylose; L-Xylulose; Zinc.
Boundary reactions, cytosol, leaves the system: 2-Octaprenyl-6-hydroxyphenol; P-Cresol; 4-Hydroxy-benzyl alcohol; S-Adenosyl-4-methylthio-2-oxobutanoate; Heme O C49H56FeN4O5; Lipoate (protein bound); Siroheme.